Sulfur metabolism in Streptomyces noursei
Subsystem of KBase model GCF_000695235.1, a genome-scale metabolic model of Streptomyces noursei. It holds 5 reactions and 5 genes.
The model file names no subsystems; reactions are grouped by the subsystem or pathway that their identifiers have in BiGG, VMH, KEGG or MetaCyc, so a group may be only a fragment of its pathway.

1. AMP,sulfite:thioredoxin-disulfide oxidoreductase(adenosine-5'-phosphosulfate-forming), EC 1.8.4.10
   APS + trdrd → AMP + H+ + Sulfite + trdox  (cytosol)
   Genes: DC74_RS30855
   KEGG R07176

2. hydrogen-sulfide:NADP+ oxidoreductase, EC 1.8.1.2, 1.8.2.2
   3 H2O + 3 NADP + H2S ⇌ 3 NADPH + 3 H+ + Sulfite  (cytosol)
   Genes: DC74_RS02545
   KEGG R00858

3. adenosine 3',5'-bisphosphate,sulfite:oxidized-thioredoxin oxidoreductase (3'-phosphoadenosine-5'-phosphosulfate -forming), EC 1.8.4.8
   3-phosphoadenylylsulfate + trdrd → Adenosine 3-5-bisphosphate + H+ + Sulfite + trdox  (cytosol)
   Genes: DC74_RS30855
   KEGG R02021

4. FMNH2-dependent monooxygenase (methanesulfonate), EC 1.14.14.34
   O2 + FMNH2 + methanesulfonate → H2O + FMN + Formaldehyde + H+ + Sulfite  (cytosol)
   Genes: DC74_RS39740 and DC74_RS10240 and DC74_RS18200

5. L-homocysteine hydrogen-sulfide-lyase (deaminating; 2-oxobutanoate-forming), EC 4.4.1.2
   NH3 + H+ + 2-Oxobutyrate + H2S → H2O + Homocysteine  (cytosol)
   KEGG R01283

Genes: DC74_RS30855, DC74_RS39740, DC74_RS10240, DC74_RS18200, DC74_RS02545